One subsystem of KBase model GCF_000091565.1, a genome-scale metabolic model of Erwinia amylovora CFBP1430: 3 reactions and 5 genes.
The model file names no subsystems; reactions are grouped by the subsystem or pathway that their identifiers have in BiGG, VMH, KEGG or MetaCyc, so a group may be only a fragment of its pathway.

- NAD + 4 H+ + (3S)-3-Hydroxyadipyl-CoA ⇌ NADH + 3-Oxoadipyl-CoA in the cytosol. (S)-3-hydroxyacyl-CoA:NAD+ oxidoreductase (EC 1.1.1.157, 1.1.1.35), encoded by EAMY_RS28565 and EAMY_RS18395.
- 2-Oxoglutarate + L-Phenylalanine ⇌ L-Glutamate + Phenylpyruvate in the cytosol. L-Phenylalanine:2-oxoglutarate aminotransferase (EC 2.6.1.1, 2.6.1.5, 2.6.1.57), encoded by EAMY_RS32530 or EAMY_RS27560.
- O2 + Phenylpyruvate → CO2 + 2-Hydroxyphenylacetate in the cytosol. Phenylpyruvate:oxygen oxidoreductase (hydroxylating,decarboxylating) (EC 1.13.11.27), encoded by EAMY_RS26795.

Genes: EAMY_RS26795, EAMY_RS28565, EAMY_RS18395, EAMY_RS32530, EAMY_RS27560

Subsystem: Phenylalanine metabolism